4-hydroxyacetophenone degradation in an organism or community that the file does not name
Subsystem of MAG9 (Sahak212/metabolic_models), a genome-scale metabolic model of an organism or community that the file does not name. It holds 4 reactions and 2 genes.

1. 4-Hydroxymuconic-semialdehyde:NAD+ oxidoreductase (rxn03551_c0), EC 1.2.1.61
   H2O + NAD + 4-Hydroxymuconic semialdehyde → 2 H+ + NADH + Maleylacetate  (cytosol)
   Genes: contig_201_pilon_pilon_922847_921435

2. 3-oxoadipate:NAD+ oxidoreductase (rxn02141_c0), EC 1.3.1.32
   H+ + NADH + Maleylacetate → NAD + 3-Oxoadipate  (cytosol)
   Genes: contig_201_pilon_pilon_922838_921429

3. 3-oxoadipate:NADP+ oxidoreductase (rxn02142_c0), EC 1.3.1.32
   H+ + NADPH + Maleylacetate → NADP + 3-Oxoadipate  (cytosol)
   Genes: contig_201_pilon_pilon_922838_921429

4. maleylacetate reductase (rxn16086_c0), EC 1.3.1.32
   H+ + NADH + 5-Methylmaleylacetate → NAD + 2-Methyl-3-oxoadipate  (cytosol)
   Genes: contig_201_pilon_pilon_922838_921429